Generated by homology with MetaCyc database (JunGeng/Microbiota-D3): 5-aminoimidazole ribonucleotide biosynthesis II
Organism: Streptococcus sp. C150
3 reactions and 3 genes.

reaction | equation | compartment | EC | gene rule | PMID
GLYRIBONUCSYN-RXN: phosphoribosylaminemdashglycine ligase;phosphoribosylglycinamidine synthetase;phosphoribosylglycinamide ligase | 5-phospho-beta-D-ribosylamine + ATP + glycine => N1-(5-phospho-beta-D-ribosyl)glycinamide + ADP + H+ + phosphate | system | 6.3.4.13 | WP_008536311.1 | -
AIRS-RXN: phosphoribosylformylglycinamidine cyclo-ligase;phosphoribosylformylglycinamide cyclo-ligase;phosphoribosylaminoimidazole synthetase | 2-(formamido)-N1-(5-phospho-beta-D-ribosyl)acetamidine + ATP => 5-amino-1-(5-phospho-beta-D-ribosyl)imidazole + ADP + H+ + phosphate | system | 6.3.3.1 | WP_008536319.1 | -
PRPPAMIDOTRANS-RXN: amidophosphoribosyltransferase;phosphoribosylpyrophosphate amidotransferase | 5-phospho-beta-D-ribosylamine + L-glutamate + diphosphate <=> L-glutamine + 5-phospho-alpha-D-ribose 1-diphosphate + H2O | system | 2.4.2.14 | WP_002888606.1 | -